One subsystem of AGORA2 Arcobacter butzleri JV22, a genome-scale metabolic model of Arcobacter butzleri JV22, version 2.01: 10 reactions and 12 genes.

1. 4-amino-5-hydroxymethyl-2-methylpyrimidine synthetase
   5-amino-1-(5-phospho-D-ribosyl)imidazole + H2O -> 4-Amino-5-hydroxymethyl-2-methylpyrimidine + glycolaldehyde + 0.5 O2 + phosphate  (cytosol)
   Genes: HMPREF9401_RS05610
   MetaNetX MNXR80464

2. hydroxymethylpyrimidine kinase (ATP), EC 2.7.1.49
   4-Amino-5-hydroxymethyl-2-methylpyrimidine + ATP -> 4-Amino-2-methyl-5-phosphomethylpyrimidine + ADP + H+  (cytosol)
   Genes: HMPREF9401_RS04510
   MetaNetX MNXR2985

3. phosphomethylpyrimidine kinase, EC 2.7.4.7
   4-Amino-2-methyl-5-phosphomethylpyrimidine + ATP -> 2-Methyl-4-amino-5-hydroxymethylpyrimidine diphosphate + ADP  (cytosol)
   Genes: 888827.3.422_18.peg
   MetaNetX MNXR69768

4. thiamine-phosphate diphosphorylase, EC 2.5.1.3
   2-Methyl-4-amino-5-hydroxymethylpyrimidine diphosphate + 4-Methyl-5-(2-phosphoethyl)-thiazole + H+ -> Diphosphate + Thiamin monophosphate  (cytosol)
   Genes: HMPREF9401_RS07330
   MetaNetX MNXR55960

5. thiamine-phosphate kinase, EC 2.7.4.16
   ATP + Thiamin monophosphate -> ADP + Thiamine diphosphate  (cytosol)
   Genes: HMPREF9401_RS08750

6. Thiamine-phosphate diphosphorylase
   2-Methyl-4-amino-5-hydroxymethylpyrimidine diphosphate + 4-Methyl-5-[2-(phosphonooxy)ethyl]-1,3-thiazole-2-carboxylate + 2 H+ <-> CO2 + Diphosphate + Thiamin monophosphate  (cytosol)
   Genes: 888827.3.1742_5.peg

7. 4-amino-2-methyl-5-phosphomethylpyrimidine synthetase
   5-amino-1-(5-phospho-D-ribosyl)imidazole + H2O + NAD+ -> 4-Amino-2-methyl-5-phosphomethylpyrimidine + 2 Formate + 3 H+ + NADH  (cytosol)
   MetaNetX MNXR68362

8. tRNA uracil 4-sulfurtransferase
   Adenylyl-[ThiS protein] + S-sulfanylcysteine-[IscS protein] + NADPH <-> AMP + HS-[IscS protein] + NADP+ + Thiocarboxy-[ThiS protein]  (cytosol)
   Genes: 888827.3.118_20.peg

9. Thiazole synthase
   1-deoxy-D-xylulose 5-phosphate + Iminoglycine + Thiocarboxy-[ThiS protein] <-> 2-[(2R,5Z)-2-Carboxy-4-methylthiazol-5(2H)-ylidene]ethyl phosphate + 2 H2O + H+ + [ThiS protein]  (cytosol)
   Genes: 888827.3.1467.peg

10. thiazole phosphate synthesis
   ATP + L-cysteine + 1-deoxy-D-xylulose 5-phosphate + L-tyrosine -> 4-Hydroxy-benzyl alcohol + 4-Methyl-5-(2-phosphoethyl)-thiazole + L-alanine + AMP + CO2 + H2O + H+ + Diphosphate  (cytosol)
   Genes: unknown gene and (HMPREF9401_RS08085 or HMPREF9401_RS08065) and HMPREF9401_RS05960 and HMPREF9401_RS04740 and unknown genes
   MetaNetX MNXR69971

Subsystem: Thiamine metabolism